One subsystem of Path2Models BMID000000142386, a genome-scale metabolic model of Serratia sp. AS13: 1 reaction and 1 gene.
The model assigns no subsystems; reactions are grouped by the KEGG pathway of their KEGG reaction, so a group may be only a fragment of its pathway. Arrows are two-way because the pipeline did not curate directions.

reaction | equation | compartment | EC | gene rule | PMID
sedoheptulose-7-phosphate:D-glyceraldehyde-3-phosphate glycolaldehydetransferase | sedoheptulose 7-phosphate(2-) + 1-deoxy-1-imino-D-erythrose 4-phosphate <=> 3-amino-3-deoxy-D-fructose 6-phosphate + D-ribose 5-phosphate | intracellular | 2.2.1.-, 2.2.1.1 | SerAS13_4161 | -

Subsystem: Biosynthesis of ansamycins